A KEGG organism pathway
Organism: Marinobacter sp. NP-4(2019) (Prokaryotes > Bacteria > other Gammaproteobacteria > Marinobacter)
Genes are placed on KEGG's reference pathway by orthology. The organism may not use every step.

[Reactions]
L-Tyrosine => L-Tyrosyl-tRNA(Tyr). ATP + L-Tyrosine + tRNA(Tyr) <=> AMP + Diphosphate + L-Tyrosyl-tRNA(Tyr) (R02918, EC 6.1.1.1). Catalysed by tyrosyl-tRNA synthetase: EHN06_03825.
L-Alanine => L-Alanyl-tRNA. ATP + L-Alanine + tRNA(Ala) <=> AMP + Diphosphate + L-Alanyl-tRNA (R03038, EC 6.1.1.7). Catalysed by alanyl-tRNA synthetase: EHN06_08290.
L-Arginine => L-Arginyl-tRNA(Arg). ATP + L-Arginine + tRNA(Arg) <=> AMP + Diphosphate + L-Arginyl-tRNA(Arg) (R03646, EC 6.1.1.19). Catalysed by arginyl-tRNA synthetase: EHN06_04380.
L-Asparaginyl-tRNA(Asn) => L-Aspartyl-tRNA(Asn). L-Asparaginyl-tRNA(Asn) + L-Glutamate + Orthophosphate + ADP <=> L-Aspartyl-tRNA(Asn) + L-Glutamine + ATP + H2O (R04212, EC 6.3.5.6). Catalysed by aspartyl-tRNA(Asn)/glutamyl-tRNA(Gln) amidotransferase subunit A: gatA (EHN06_14190), EHN06_19960; aspartyl-tRNA(Asn)/glutamyl-tRNA(Gln) amidotransferase subunit B: gatB (EHN06_14195); aspartyl-tRNA(Asn)/glutamyl-tRNA(Gln) amidotransferase subunit C: gatC (EHN06_14185).
L-Cysteine => L-Cysteinyl-tRNA(Cys). ATP + L-Cysteine + tRNA(Cys) <=> AMP + Diphosphate + L-Cysteinyl-tRNA(Cys) (R03650, EC 6.1.1.16). Catalysed by cysteinyl-tRNA synthetase: EHN06_12585.
L-Glutamine => Glutaminyl-tRNA. ATP + L-Glutamine + tRNA(Gln) <=> AMP + Diphosphate + Glutaminyl-tRNA (R03652, EC 6.1.1.18). Catalysed by glutaminyl-tRNA synthetase: EHN06_12590.
Glutaminyl-tRNA => L-Glutamyl-tRNA(Gln). Glutaminyl-tRNA + L-Glutamate + Orthophosphate + ADP <=> L-Glutamyl-tRNA(Gln) + L-Glutamine + ATP + H2O (R03905, EC 6.3.5.7). Catalysed by aspartyl-tRNA(Asn)/glutamyl-tRNA(Gln) amidotransferase subunit A: gatA, EHN06_19960; aspartyl-tRNA(Asn)/glutamyl-tRNA(Gln) amidotransferase subunit B: gatB; aspartyl-tRNA(Asn)/glutamyl-tRNA(Gln) amidotransferase subunit C: gatC.
Glycine => Glycyl-tRNA(Gly). ATP + Glycine + tRNA(Gly) <=> AMP + Diphosphate + Glycyl-tRNA(Gly) (R03654, EC 6.1.1.14). Catalysed by glycyl-tRNA synthetase alpha chain: glyQ (EHN06_00220); glycyl-tRNA synthetase beta chain: EHN06_00215.
L-Histidine => L-Histidyl-tRNA(His). ATP + L-Histidine + tRNA(His) <=> AMP + Diphosphate + L-Histidyl-tRNA(His) (R03655, EC 6.1.1.21). Catalysed by histidyl-tRNA synthetase: EHN06_09245.
L-Isoleucine => L-Isoleucyl-tRNA(Ile). ATP + L-Isoleucine + tRNA(Ile) <=> AMP + Diphosphate + L-Isoleucyl-tRNA(Ile) (R03656, EC 6.1.1.5). Catalysed by isoleucyl-tRNA synthetase: EHN06_04585.
L-Leucine => L-Leucyl-tRNA. ATP + L-Leucine + tRNA(Leu) <=> AMP + Diphosphate + L-Leucyl-tRNA (R03657, EC 6.1.1.4). Catalysed by leucyl-tRNA synthetase: EHN06_14275.
L-Lysine => L-Lysyl-tRNA. ATP + L-Lysine + tRNA(Lys) <=> AMP + Diphosphate + L-Lysyl-tRNA (R03658, EC 6.1.1.6). Catalysed by lysyl-tRNA synthetase, class II: lysS (EHN06_05645).
L-Methionine => L-Methionyl-tRNA. ATP + L-Methionine + tRNA(Met) <=> AMP + Diphosphate + L-Methionyl-tRNA (R03659, EC 6.1.1.10). Catalysed by methionyl-tRNA synthetase: EHN06_08115.
L-Methionyl-tRNA + 10-Formyltetrahydrofolate <=> Tetrahydrofolate + N-Formylmethionyl-tRNA (R03940, EC 2.1.2.9). Catalysed by methionyl-tRNA formyltransferase: EHN06_00235.
L-Phenylalanine => L-Phenylalanyl-tRNA(Phe). ATP + L-Phenylalanine + tRNA(Phe) <=> AMP + Diphosphate + L-Phenylalanyl-tRNA(Phe) (R03660, EC 6.1.1.20). Catalysed by phenylalanyl-tRNA synthetase alpha chain: EHN06_07195; phenylalanyl-tRNA synthetase beta chain: EHN06_07200.
L-Proline => L-Prolyl-tRNA(Pro). ATP + L-Proline + tRNA(Pro) <=> AMP + Diphosphate + L-Prolyl-tRNA(Pro) (R03661, EC 6.1.1.15). Catalysed by prolyl-tRNA synthetase: EHN06_11875.
L-Serine => L-Seryl-tRNA(Ser). ATP + L-Serine + tRNA(Ser) <=> AMP + Diphosphate + L-Seryl-tRNA(Ser) (R03662, EC 6.1.1.11). Catalysed by seryl-tRNA synthetase: EHN06_11020.
L-Threonine => L-Threonyl-tRNA(Thr). ATP + L-Threonine + tRNA(Thr) <=> AMP + Diphosphate + L-Threonyl-tRNA(Thr) (R03663, EC 6.1.1.3). Catalysed by threonyl-tRNA synthetase: thrS (EHN06_07175).
L-Tryptophan => L-Tryptophanyl-tRNA(Trp). ATP + L-Tryptophan + tRNA(Trp) <=> AMP + Diphosphate + L-Tryptophanyl-tRNA(Trp) (R03664, EC 6.1.1.2). Catalysed by tryptophanyl-tRNA synthetase: EHN06_09415.
L-Valine => L-Valyl-tRNA(Val). ATP + L-Valine + tRNA(Val) <=> AMP + Diphosphate + L-Valyl-tRNA(Val) (R03665, EC 6.1.1.9). Catalysed by valyl-tRNA synthetase: EHN06_08260.
L-Aspartate => L-Aspartyl-tRNA(Asp). tRNA(Asp) + L-Aspartate + ATP <=> L-Aspartyl-tRNA(Asp) + Diphosphate + AMP (R05577, EC 6.1.1.12). Catalysed by aspartyl-tRNA synthetase: aspS (EHN06_11775).
L-Glutamate => L-Glutamyl-tRNA(Glu). tRNA(Glu) + L-Glutamate + ATP <=> L-Glutamyl-tRNA(Glu) + Diphosphate + AMP (R05578, EC 6.1.1.17). Catalysed by glutamyl-tRNA synthetase: EHN06_12865.
L-Serine => L-Seryl-tRNA(Sec). ATP + L-Serine + tRNA(Sec) <=> AMP + Diphosphate + L-Seryl-tRNA(Sec) (R08218, EC 6.1.1.11). Catalysed by seryl-tRNA synthetase: EHN06_11020.

[Other genes on the map]
EHN06_03840: tRNA-Ala [K14218]
EHN06_04745: tRNA-Ala [K14218]
EHN06_07880: tRNA-Ala [K14218]
EHN06_12860: tRNA-Ala [K14218]
EHN06_12565: tRNA-Arg [K14219]
EHN06_08310: tRNA-Arg [K14219]
EHN06_07685: tRNA-Arg [K14219]
EHN06_03060: tRNA-Arg [K14219]
EHN06_08315: tRNA-Arg [K14219]
EHN06_08530: tRNA-Asn [K14220]
EHN06_08470: tRNA-Asn [K14220]
EHN06_07100: tRNA-Asp [K14221]
EHN06_13425: tRNA-Asp [K14221]
EHN06_09615: tRNA-Cys [K14222]
EHN06_05335: tRNA-Gln [K14223]
EHN06_12855: tRNA-Glu [K14224]
EHN06_09280: tRNA-Glu [K14224]
EHN06_09310: tRNA-Gly [K14225]
EHN06_03900: tRNA-Gly [K14225]
EHN06_09610: tRNA-Gly [K14225]
EHN06_00700: tRNA-Gly [K14225]
EHN06_12560: tRNA-His [K14226]
EHN06_04740: tRNA-Ile [K14227]
EHN06_07875: tRNA-Ile [K14227]
EHN06_03835: tRNA-Ile [K14227]
EHN06_05185: tRNA-Leu [K14228]
EHN06_09165: tRNA-Leu [K14228]
EHN06_17165: tRNA-Leu [K14228]
EHN06_12555: tRNA-Leu [K14228]
EHN06_10525: tRNA-Leu [K14228]
EHN06_11715: tRNA-Lys [K14229]
EHN06_11710: tRNA-Lys [K14229]
EHN06_03620: tRNA-Met [K14230]
EHN06_05305: tRNA-Met [K14230]
EHN06_13405: tRNA-Met [K14230]
EHN06_07530: tRNA-Met [K14230]
EHN06_16840: tRNA-Phe [K14231]
EHN06_00200: tRNA-Pro [K14232]
EHN06_07235: tRNA-Pro [K14232]
EHN06_12570: tRNA-Pro [K14232]
EHN06_08305: tRNA-Ser [K14233]
EHN06_09535: tRNA-Ser [K14233]
EHN06_10870: tRNA-Ser [K14233]
EHN06_03890: tRNA-Thr [K14234]
EHN06_03905: tRNA-Thr [K14234]
EHN06_03915: tRNA-Trp [K14235]
EHN06_03895: tRNA-Tyr [K14236]
EHN06_13420: tRNA-Val [K14237]
EHN06_11650: tRNA-Val [K14237]
EHN06_13430: tRNA-Val [K14237]

Name of this pathway: Aminoacyl-tRNA biosynthesis - Marinobacter sp. NP-4(2019)
KEGG pathway manp00970
Class: Genetic Information Processing > Translation
